Caffeine metabolism in Brachybacterium faecium (strain ATCC 43885 / DSM 4810 / NCIB 9860)
Subsystem of Path2Models BMID000000140708, a genome-scale metabolic model of Brachybacterium faecium (strain ATCC 43885 / DSM 4810 / NCIB 9860). It holds 1 reaction and 1 gene.
The model assigns no subsystems; reactions are grouped by the KEGG pathway of their KEGG reaction, so a group may be only a fragment of its pathway. Arrows are two-way because the pipeline did not curate directions.

1. R07981 (MNXR60597_i), EC 1.7.3.3
   2 H2O + 1,3,7-trimethyluric acid + dioxygen <-> CO(2) + hydrogen peroxide + 3,6,8-Trimethylallantoin  (intracellular)
   Genes: Bfae_08250
   KEGG R07981